One subsystem of AGORA2 Escherichia coli EC1734, a genome-scale metabolic model of Escherichia coli EC1734, version 2.01: 18 reactions and 30 genes.

1. N-Acetylneuraminate lyase, EC 4.1.3.3
   N-acetylneuraminate → N-acetyl-D-mannosamine + Pyruvate  (cytosol)
   Genes: (WP_000224714.1 or ECEC1734_RS05960) or (WP_000224714.1 or ECEC1734_RS05960)
   Rhea 23299; KEGG R01811; MetaNetX MNXR95296

2. N-Acetyl-D-Mannosamine Kinase, EC 2.7.1.60
   N-acetyl-D-mannosamine + ATP → N-acetyl-D-mannosamine 6-phosphate(2-) + ADP + proton  (cytosol)
   Genes: ECEC1734_RS05975 or WP_000209030.1
   Rhea 25256; KEGG R02705; MetaNetX MNXR95805

3. N-acetylmannosamine 6-phosphate epimerase, EC 5.1.3.9
   N-acetyl-D-mannosamine 6-phosphate(2-) ⇌ N-acetyl-D-glucosamine 6-phosphate(2-)  (cytosol)
   Genes: WP_001301938.1 or ECEC1734_RS05970
   MetaNetX MNXR81674

4. Phosphoacetylglucosamine Mutase, EC 5.4.2.3
   N-acetyl-D-glucosamine 6-phosphate(2-) ⇌ N-Acetyl-D-glucosamine 1-phosphate  (cytosol)
   Genes: WP_000816471.1 or ECEC1734_RS24780
   MetaNetX MNXR95250

5. UDP-N-Acetylglucosamine Diphosphorylase, EC 2.7.7.23
   N-Acetyl-D-glucosamine 1-phosphate + proton + UTP → Diphosphate + UDP-N-acetyl-alpha-D-glucosamine(2-)  (cytosol)
   Genes: 1005536.3.4931_5_4.peg
   MetaNetX MNXR105033

6. UDP-N-acetylglucosamine 2-epimerase, EC 5.1.3.14
   UDP-N-acetyl-alpha-D-glucosamine(2-) ⇌ UDP-N-acetyl-D-mannosamine  (cytosol)
   Genes: WP_000866672.1 or ECEC1734_RS02545
   MetaNetX MNXR55976

7. UDP-N-acetyl-D-mannosamine oxidoreductase, EC 1.1.1.336
   Water + 2 Nicotinamide adenine dinucleotide + UDP-N-acetyl-D-mannosamine → 3 proton + 2 Nicotinamide adenine dinucleotide - reduced + UDP-N-acetyl-D-mannosaminouronate  (cytosol)
   Genes: WP_000006621.1 or ECEC1734_RS02540
   MetaNetX MNXR55975

8. UDP-N-acetyl-D-glucosamine 2-epimerase (Hydrolysis), EC 3.2.1.183, 5.1.3.14, 5.1.3.7
   Water + UDP-N-acetyl-alpha-D-glucosamine(2-) ⇌ N-acetyl-D-mannosamine + proton + UDP  (cytosol)
   Genes: ECEC1734_RS02545 or WP_000866672.1
   KEGG R00414; MetaNetX MNXR105025

9. N-Acetyl-D-mannosamine 6-phosphate hydrolase
   N-acetyl-D-mannosamine + hydrogenphosphate ⇌ N-acetyl-D-mannosamine 6-phosphate(2-) + Water  (cytosol)
   Genes: WP_001302045.1

10. UDP-N-Acetylglucosamine 4-Epimerase, EC 5.1.3.7
   UDP-N-acetyl-alpha-D-glucosamine(2-) ⇌ UDP-N-acetyl-D-galactosamine(2-)  (cytosol)
   Genes: ECEC1734_RS21505 or (ECEC1734_RS12230 or ECEC1734_RS21505 or WP_001265448.1)
   MetaNetX MNXR55978

11. UDP-N-acetylglucosamine acyltransferase, EC 2.3.1.129
   (R)-3-Hydroxytetradecanoyl-[acyl-carrier protein] + UDP-N-acetyl-alpha-D-glucosamine(2-) ⇌ acyl carrier protein + UDP-3-O-(3-hydroxytetradecanoyl)-N-acetylglucosamine  (cytosol)
   Genes: ECEC1734_RS23820 or WP_000565963.1
   MetaNetX MNXR38095

12. UDP-N-acetylglucosamine 1-carboxyvinyltransferase (EC 2.5.1.7)
   Phosphoenolpyruvate + UDP-N-acetyl-alpha-D-glucosamine(2-) ⇌ hydrogenphosphate + UDP-N-acetyl-3-O-(1-carboxyvinyl)-D-glucosamine  (cytosol)
   Genes: ECEC1734_RS06105 or WP_000357265.1
   MetaNetX MNXR55980

13. N-Acetylglucosamine-6-Phosphate Deacetylase, EC 3.5.1.25
   N-acetyl-D-glucosamine 6-phosphate(2-) + Water → Acetate + D-Glucosamine 6-phosphate  (cytosol)
   Genes: ECEC1734_RS16205 or WP_000271153.1 or WP_001301829.1
   Rhea 22939; KEGG R02059; MetaNetX MNXR95528

14. Glucosamine-6-Phosphate Deaminase, EC 3.5.99.6
   D-Glucosamine 6-phosphate + Water → D-Fructose 6-phosphate + Ammonium  (cytosol)
   Genes: ECEC1734_RS16200 or WP_001237072.1
   Rhea 12175; KEGG R00765; MetaNetX MNXR99905

15. Glutamine-Fructose-6-Phosphate Transaminase, EC 2.6.1.16
   D-Fructose 6-phosphate + L-glutamine → D-Glucosamine 6-phosphate + L-glutamate  (cytosol)
   Genes: 1005536.3.4930.peg
   MetaNetX MNXR100107

16. Hexosaminidase, EC 3.2.1.52
   N,N-diacetylchitobiose + Water ⇌ 2 N-acetyl-D-glucosamine  (cytosol)
   Genes: WP_000529292.1
   MetaNetX MNXR5635

17. UDPglucosamine 4-epimerase
   UDP-glucosamine ⇌ UDP-galactosamine  (cytosol)
   Genes: ECEC1734_RS12230 or ECEC1734_RS21505 or WP_001265448.1

18. Hexokinase (D-Glucosamine:ATP), EC 2.7.1.1, 2.7.1.8
   ATP + D-Glucosamine → ADP + D-Glucosamine 6-phosphate + proton  (cytosol)
   Genes: WP_001208146.1 or ECEC1734_RS11485
   Rhea 10951; KEGG R01961; MetaNetX MNXR100613

Genes: WP_000816471.1, ECEC1734_RS24780, WP_000224714.1, ECEC1734_RS05960, ECEC1734_RS16205, WP_000271153.1, WP_001301829.1, WP_000529292.1, WP_001301938.1, ECEC1734_RS05970, ECEC1734_RS05975, WP_000209030.1, WP_001302045.1, ECEC1734_RS12230, ECEC1734_RS21505, WP_001265448.1, ECEC1734_RS16200, WP_001237072.1, 1005536.3.4930.peg, WP_001208146.1, ECEC1734_RS11485, WP_000006621.1, ECEC1734_RS02540, WP_000866672.1, ECEC1734_RS02545, ECEC1734_RS23820, WP_000565963.1, ECEC1734_RS06105, WP_000357265.1, 1005536.3.4931_5_4.peg

Subsystem: Aminosugar metabolism